bin_7_metaspades (gzampieri/coco_paper): Histidine metabolism
Organism: an organism or community that the file does not name
11 reactions and 12 genes.
The model file names no subsystems; reactions are grouped by the subsystem or pathway that their identifiers have in BiGG, VMH, KEGG or MetaCyc, so a group may be only a fragment of its pathway.

1. N-Formyl-L-glutamate amidohydrolase, EC 3.5.1.68
   H2O + N-Formyl-L-glutamate => Formate + L-Glutamate + 2 H+  (cytosol)

2. Histidinol-phosphate transaminase, EC 2.6.1.9
   L-Glutamate + 3-(Imidazol-4-yl)-2-oxopropyl phosphate => 2-Oxoglutarate + L-Histidinol phosphate  (cytosol)
   Genes: bin_7_metaspades__1_304

3. Histidinol-phosphatase, EC 3.1.3.15
   H2O + L-Histidinol phosphate => L-Histidinol + Phosphate  (cytosol)
   Genes: bin_7_metaspades__1_305 or bin_7_metaspades__6_36

4. Histidinol dehydrogenase, EC 1.1.1.23
   H2O + L-Histidinol + 2 NAD+ => 3 H+ + L-Histidine + 2 NADH  (cytosol)
   Genes: bin_7_metaspades__1_303

5. Phosphoribosylpyrophosphate synthetase, EC 2.7.6.1
   ATP + Alpha-D-Ribose 5-phosphate <=> AMP + H+ + 5-Phospho-alpha-D-ribose 1-diphosphate  (cytosol)
   Genes: bin_7_metaspades__1_166 or bin_7_metaspades__3_122

6. ATP phosphoribosyltransferase, EC 2.4.2.17
   ATP + 5-Phospho-alpha-D-ribose 1-diphosphate => Diphosphate + 1-(5-Phosphoribosyl)-ATP  (cytosol)
   Genes: bin_7_metaspades__1_302

7. Phosphoribosyl-ATP pyrophosphatase, EC 3.6.1.31
   H2O + 1-(5-Phosphoribosyl)-ATP => H+ + Diphosphate + 1-(5-Phosphoribosyl)-AMP  (cytosol)
   Genes: bin_7_metaspades__1_307

8. Phosphoribosyl-AMP cyclohydrolase, EC 3.5.4.19
   H2O + 1-(5-Phosphoribosyl)-AMP => 1-(5-Phosphoribosyl)-5-[(5-phosphoribosylamino)methylideneamino]imidazole-4-carboxamide  (cytosol)

9. 1-(5-phosphoribosyl)-5-[(5-phosphoribosylamino)methylideneamino)imidazole-4-carboxamide isomerase, EC 5.3.1.16
   1-(5-Phosphoribosyl)-5-[(5-phosphoribosylamino)methylideneamino]imidazole-4-carboxamide <=> 5-[(5-phospho-1-deoxyribulos-1-ylamino)methylideneamino]-1-(5-phosphoribosyl)imidazole-4-carboxamide  (cytosol)
   Genes: bin_7_metaspades__1_306

10. Imidazole-glycerol-3-phosphate synthase, EC 4.1.3.-
   L-Glutamine + 5-[(5-phospho-1-deoxyribulos-1-ylamino)methylideneamino]-1-(5-phosphoribosyl)imidazole-4-carboxamide => 5-Amino-1-(5-Phospho-D-ribosyl)imidazole-4-carboxamide + D-erythro-1-(Imidazol-4-yl)glycerol 3-phosphate + L-Glutamate + H+  (cytosol)
   Genes: bin_7_metaspades__7_39 or (bin_7_metaspades__2_29 and bin_7_metaspades__2_30) or (bin_7_metaspades__2_29 and bin_7_metaspades__7_39)

11. Imidazoleglycerol-phosphate dehydratase, EC 4.2.1.19
   D-erythro-1-(Imidazol-4-yl)glycerol 3-phosphate => H2O + 3-(Imidazol-4-yl)-2-oxopropyl phosphate  (cytosol)
   Genes: bin_7_metaspades__1_305

Genes: bin_7_metaspades__1_302, bin_7_metaspades__1_303, bin_7_metaspades__1_305, bin_7_metaspades__6_36, bin_7_metaspades__1_304, bin_7_metaspades__7_39, bin_7_metaspades__2_29, bin_7_metaspades__2_30, bin_7_metaspades__1_307, bin_7_metaspades__1_306, bin_7_metaspades__1_166, bin_7_metaspades__3_122